ecoli_k12_genome (kshitijtandon/fisabio-gapseq-workshop): 8-amino-7-oxononanoate biosynthesis IV
Organism: an organism or community that the file does not name
40 reactions and 9 genes.

- H+ + L-Alanine + Pimeloyl-CoA -> CO2 + CoA + 8-Amino-7-oxononanoate in the cytosol. 6-Carboxyhexanoyl-CoA:L-alanine C-carboxyhexanoyltransferase (decarboxylating) (EC 2.3.1.47), encoded by NP_415297.1 or NP_418074.1.
- H+ + NADH + (2E)-Dodecenoyl-[acp] -> NAD + Dodecanoyl-ACP in the cytosol. Dodecanoyl-[acyl-carrier protein]:malonyl-CoA C-acyltransferase(decarboxylating, oxoacyl- and enoyl-reducing) (EC 1.3.1.9), encoded by NP_414579.4 or NP_415804.1 or NP_416216.5 or NP_416319.1.
- (R)-3-Hydroxybutanoyl-[acyl-carrier protein] -> H2O + But-2-enoyl-[acyl-carrier protein] in the cytosol. (3R)-3-Hydroxybutanoyl-[acyl-carrier-protein] hydro-lyase (EC 4.2.1.59, 4.2.1.58, 4.2.1.60, 4.2.1.61), encoded by NP_414722.1 or NP_415474.1.
- H+ + NADH + But-2-enoyl-[acyl-carrier protein] -> NAD + Butyryl-ACP in the cytosol. Butyryl-[acyl-carrier protein]:malonyl-CoA C-acyltransferase(decarboxylating, oxoacyl- and enoyl-reducing) (EC 1.3.1.9), encoded by NP_414579.4 or NP_415804.1 or NP_416216.5 or NP_416319.1.
- (R)-3-Hydroxyacyl-[acyl-carrier protein] <-> H2O + But-2-enoyl-[acyl-carrier protein] in the cytosol. 3-hydroxyacyl-[acyl-carrier-protein] dehydratase (n-C4:0) (EC 4.2.1.59, 4.2.1.58, 4.2.1.60, 4.2.1.61), encoded by NP_414722.1 or NP_415474.1.
- D-3-Hydroxyhexanoyl-[acp] <-> H2O + (2E)-Hexenoyl-[acp] in the cytosol. (3R)-3-Hydroxybutanoyl-[acyl-carrier-protein] hydro-lyase (EC 4.2.1.59, 4.2.1.58, 4.2.1.60, 4.2.1.61), encoded by NP_414579.4 or NP_414722.1 or NP_415474.1 or NP_416216.5 or NP_416319.1.
- H+ + NADH + (2E)-Hexenoyl-[acp] -> NAD + Hexanoyl-ACP in the cytosol. Hexanoyl-[acyl-carrier protein]:malonyl-CoA C-acyltransferase(decarboxylating, oxoacyl- and enoyl-reducing) (EC 1.3.1.9), encoded by NP_414579.4 or NP_415804.1 or NP_416216.5 or NP_416319.1.
- R-3-hydroxypalmitoyl-acyl-carrierprotein- <-> H2O + (2E)-Hexadecenoyl-[acp] in the cytosol. (3R)-3-Hydroxypalmitoyl-[acyl-carrier-protein] hydro-lyase (EC 4.2.1.59, 4.2.1.58, 4.2.1.60, 4.2.1.61), encoded by NP_414579.4 or NP_414722.1 or NP_415474.1 or NP_416216.5 or NP_416319.1.
- H+ + NADH + (2E)-Hexadecenoyl-[acp] -> NAD + hexadecanoyl-acp in the cytosol. Hexadecanoyl-[acyl-carrier protein]:malonyl-CoA C-acyltransferase(decarboxylating, oxoacyl- and enoyl-reducing) (EC 1.3.1.9), encoded by NP_414579.4 or NP_415804.1 or NP_416216.5 or NP_416319.1.
- H+ + NADH + (2E)-Hexadecenoyl-[acp] -> NAD + Palmitoyl-ACP in the cytosol. trans hexadecenoyl-[acp] reductase (EC 1.3.1.9), encoded by NP_415804.1.
- (R)-3-Hydroxyoctanoyl-[acyl-carrier protein] -> H2O + (2E)-Octenoyl-[acp] in the cytosol. (3R)-3-Hydroxybutanoyl-[acyl-carrier-protein] hydro-lyase (EC 4.2.1.59, 4.2.1.58, 4.2.1.60, 4.2.1.61), encoded by NP_414579.4 or NP_414722.1 or NP_415474.1 or NP_416216.5 or NP_416319.1.
- H+ + NADH + (2E)-Octenoyl-[acp] -> NAD + Octanoyl-ACP in the cytosol. Octanoyl-[acyl-carrier protein]:malonyl-CoA C-acyltransferase(decarboxylating, oxoacyl- and enoyl-reducing) (EC 1.3.1.9), encoded by NP_414579.4 or NP_415804.1 or NP_416216.5 or NP_416319.1.
- HMA <-> H2O + (2E)-Tetradecenoyl-[acp] in the cytosol. (3R)-3-Hydroxypalmitoyl-[acyl-carrier-protein] hydro-lyase (EC 4.2.1.59, 4.2.1.58, 4.2.1.60, 4.2.1.61), encoded by NP_414579.4 or NP_414722.1 or NP_415474.1 or NP_416216.5 or NP_416319.1.
- H+ + NADH + (2E)-Tetradecenoyl-[acp] -> NAD + Myristoyl-ACP in the cytosol. Tetradecanoyl-[acyl-carrier protein]:malonyl-CoA C-acyltransferase(decarboxylating, oxoacyl- and enoyl-reducing) (EC 1.3.1.9), encoded by NP_414579.4 or NP_415804.1 or NP_416216.5 or NP_416319.1.
- NADP + R-3-hydroxypalmitoyl-acyl-carrierprotein- <-> H+ + NADPH + 3-oxohexadecanoyl-acp in the cytosol. (3R)-3-Hydroxypalmitoyl-[acyl-carrier-protein]:NADP+ oxidoreductase (EC 1.1.1.100), encoded by NP_414579.4 or NP_415611.1 or NP_416216.5 or NP_416319.1.
- NADP + D-3-Hydroxyhexanoyl-[acp] <-> H+ + NADPH + 3-Oxohexanoyl-[acp] in the cytosol. (3R)-3-Hydroxyhexanoyl-[acyl-carrier-protein]:NADP+ oxidoreductase (EC 1.1.1.100), encoded by NP_414579.4 or NP_415611.1 or NP_416216.5 or NP_416319.1.
- H+ + NADPH + 3-oxodecanoyl-acp -> NADP + (R)-3-Hydroxydecanoyl-[acyl-carrier protein] in the cytosol. (3R)-3-Hydroxydecanoyl-[acyl-carrier-protein]:NADP+ oxidoreductase (EC 1.1.1.100), encoded by NP_414579.4 or NP_415611.1 or NP_416216.5 or NP_416319.1.
- (R)-3-Hydroxydecanoyl-[acyl-carrier protein] <-> H2O + (2E)-Decenoyl-[acp] in the cytosol. (3R)-3-Hydroxybutanoyl-[acyl-carrier-protein] hydro-lyase (EC 4.2.1.59, 4.2.1.58, 4.2.1.60, 4.2.1.61), encoded by NP_414579.4 or NP_414722.1 or NP_415474.1 or NP_416216.5 or NP_416319.1.
- H+ + NADH + (2E)-Decenoyl-[acp] -> NAD + Decanoyl-ACP in the cytosol. Decanoyl-[acyl-carrier protein]:malonyl-CoA C-acyltransferase(decarboxylating, oxoacyl- and enoyl-reducing) (EC 1.3.1.9), encoded by NP_414579.4 or NP_415804.1 or NP_416216.5 or NP_416319.1.
- NADP + (R)-3-Hydroxybutanoyl-[acyl-carrier protein] <-> H+ + NADPH + Acetoacetyl-ACP in the cytosol. (3R)-3-Hydroxybutanoyl-[acyl-carrier protein]:NADP+ oxidoreductase (EC 1.1.1.100), encoded by NP_414579.4 or NP_415611.1 or NP_416216.5 or NP_416319.1.
- NADP + D-3-Hydroxydodecanoyl-[acp] <-> H+ + NADPH + 3-oxododecanoyl-acp in the cytosol. (3R)-3-Hydroxydodecanoyl-[acyl-carrier-protein]:NADP+ oxidoreductase (EC 1.1.1.100), encoded by NP_414579.4 or NP_415611.1 or NP_416216.5 or NP_416319.1.
- NADP + (R)-3-Hydroxyoctanoyl-[acyl-carrier protein] <-> H+ + NADPH + 3-oxooctanoyl-acp in the cytosol. (3R)-3-Hydroxyoctanoyl-[acyl-carrier-protein]:NADP+ oxidoreductase (EC 1.1.1.100), encoded by NP_414579.4 or NP_415611.1 or NP_416216.5 or NP_416319.1.
- NADP + HMA <-> H+ + NADPH + 3-oxotetradecanoyl-acp in the cytosol. (3R)-3-Hydroxytetradecanoyl-[acyl-carrier-protein]:NADP+ oxidoreductase (EC 1.1.1.100), encoded by NP_414579.4 or NP_415611.1 or NP_416216.5 or NP_416319.1.
- H+ + NADH + trans-2,3-Dehydroacyl-[acyl-carrier protein] -> NAD + Acyl-[acyl-carrier protein] in the cytosol. acyl-[acyl-carrier-protein]:NAD+ oxidoreductase (EC 1.3.1.9), encoded by NP_415804.1.
- R-3-hydroxypalmitoyl-acyl-carrierprotein- <-> H2O + 2-Hexadecenoyl-[acyl-carrier protein] in the cytosol. (3R)-3-Hydroxypalmitoyl-[acyl-carrier protein] hydro-lyase (EC 4.2.1.59, 4.2.1.58, 4.2.1.60, 4.2.1.61), encoded by NP_414722.1 or NP_415474.1.
- H+ + NADH + (2E)-Octadecenoyl-[acp] -> NAD + Stearoyl-[acyl-carrier protein] in the cytosol. rxn07579 (EC 1.3.1.9), encoded by NP_415804.1.
- H+ + NADPH + 3-oxo-cis-dodec-5-enoyl-[acyl-carrier protein] <-> NADP + (R)-3-hydroxy-cis-dodec-5-enoyl-[acyl-carrier protein] in the cytosol. 3-oxoacyl-[acyl-carrier-protein] reductase (n-C12:1) (EC 1.1.1.100), encoded by NP_415611.1.
- (R)-3-hydroxy-cis-dodec-5-enoyl-[acyl-carrier protein] -> H2O + trans-3-cis-5-dodecenoyl-[acyl-carrier protein] in the cytosol. 3-hydroxyacyl-[acyl-carrier-protein] dehydratase (n-C12:1) (EC 4.2.1.59, 4.2.1.58, 4.2.1.60, 4.2.1.61), encoded by NP_414722.1 or NP_415474.1.
- H+ + NADH + trans-3-cis-5-dodecenoyl-[acyl-carrier protein] <-> NAD + cis-dodec-5-enoyl-[acyl-carrier protein] in the cytosol. enoyl-[acyl-carrier-protein] reductase (NADH) (n-C12:1) (EC 1.3.1.9), encoded by NP_415804.1.
- H+ + NADPH + 3-oxo-cis-myristol-7-eoyl-[acyl-carrier protein] <-> NADP + (R)-3-hydroxy-cis-myristol-7-eoyl-[acyl-carrier protein] in the cytosol. 3-oxoacyl-[acyl-carrier-protein] reductase (n-C14:1) (EC 1.1.1.100), encoded by NP_415611.1.
- (R)-3-hydroxy-cis-myristol-7-eoyl-[acyl-carrier protein] -> H2O + trans-3-cis-7-myristoleoyl-[acyl-carrier protein] in the cytosol. 3-hydroxyacyl-[acyl-carrier-protein] dehydratase (n-C14:1) (EC 4.2.1.59, 4.2.1.58, 4.2.1.60, 4.2.1.61), encoded by NP_414722.1 or NP_415474.1.
- H+ + NADH + trans-3-cis-7-myristoleoyl-[acyl-carrier protein] <-> NAD + Tetradecenoyl-ACP in the cytosol. enoyl-[acyl-carrier-protein] reductase (NADH) (n-C14:1) (EC 1.3.1.9), encoded by NP_415804.1.
- H+ + NADPH + 3-oxo-cis-palm-9-eoyl-[acyl-carrier protein] <-> NADP + (R)-3-hydroxy-cis-palm-9-eoyl-[acyl-carrier protein] in the cytosol. 3-oxoacyl-[acyl-carrier-protein] reductase (n-C16:1) (EC 1.1.1.100), encoded by NP_415611.1.
- (R)-3-hydroxy-cis-palm-9-eoyl-[acyl-carrier protein] -> H2O + trans-3-cis-9-palmitoleoyl-[acyl-carrier protein] in the cytosol. 3-hydroxyacyl-[acyl-carrier-protein] dehydratase (n-C16:1) (EC 4.2.1.59, 4.2.1.58, 4.2.1.60, 4.2.1.61), encoded by NP_414722.1 or NP_415474.1.
- H+ + NADH + trans-3-cis-9-palmitoleoyl-[acyl-carrier protein] <-> NAD + Hexadecenoyl-ACP in the cytosol. enoyl-[acyl-carrier-protein] reductase (NADH) (n-C16:1) (EC 1.3.1.9), encoded by NP_415804.1.
- H+ + NADPH + 3-Oxooctadecanoyl-[acyl-carrier protein] <-> NADP + R-3-Hydroxyoctadecanoyl-acyl-carrierprotein- in the cytosol. 3-oxoacyl-[acyl-carrier-protein] reductase (n-C18:0) (EC 1.1.1.100), encoded by NP_415611.1.
- R-3-Hydroxyoctadecanoyl-acyl-carrierprotein- -> H2O + trans-octadec-2-enoyl-[acyl-carrier protein] in the cytosol. 3-hydroxyacyl-[acyl-carrier-protein] dehydratase (n-C18:0) (EC 4.2.1.59, 4.2.1.58, 4.2.1.60, 4.2.1.61), encoded by NP_414722.1 or NP_415474.1.
- H+ + NADPH + 3-oxo-cis-vacc-11-enoyl-[acyl-carrier protein] <-> NADP + (R)-3-hydroxy-cis-vacc-11-enoyl-[acyl-carrier protein] in the cytosol. 3-oxoacyl-[acyl-carrier-protein] reductase (n-C18:1) (EC 1.1.1.100), encoded by NP_415611.1.
- (R)-3-hydroxy-cis-vacc-11-enoyl-[acyl-carrier protein] -> H2O + trans-3-cis-11-vacceoyl-[acyl-carrier protein] in the cytosol. 3-hydroxyacyl-[acyl-carrier-protein] dehydratase (n-C18:1) (EC 4.2.1.59, 4.2.1.58, 4.2.1.60, 4.2.1.61), encoded by NP_414722.1 or NP_415474.1.
- H+ + NADH + trans-3-cis-11-vacceoyl-[acyl-carrier protein] <-> NAD + Octadecenoyl-ACP in the cytosol. enoyl-[acyl-carrier-protein] reductase (NADH) (n-C18:1) (EC 1.3.1.9), encoded by NP_415804.1.

Genes: NP_415297.1, NP_418074.1, NP_414579.4, NP_415804.1, NP_416216.5, NP_416319.1, NP_414722.1, NP_415474.1, NP_415611.1